# Homologous recombination - Pseudoalteromonas sp. A25
KEGG pathway psaz03440
Organism: Pseudoalteromonas sp. A25 (Prokaryotes > Bacteria > other Gammaproteobacteria > Pseudoalteromonas)
Projected from a reference pathway through KEGG orthologs, so not all of it need apply to this organism.
Class: Genetic Information Processing > Replication and repair

## Genes
* recJ (PA25_07120): single-stranded-DNA-specific exonuclease RecJ [K07462; EC 3.1.-.-]
* ssb (PA25_02630): single-stranded DNA-binding protein [K03111]
* recF (PA25_00030): DNA replication and repair protein RecF [K03629]
* recO (PA25_21310): DNA repair protein RecO [K03584]
* recR (PA25_20290): recombination protein RecR [K06187]
* recA (PA25_27380): protein RecA [K03553]
* polA (PA25_30670): DNA polymerase I [K02335; EC 2.7.7.7]
* ruvA (PA25_19750): Holliday junction ATP-dependent DNA helicase RuvA [K03550]
* ruvB (PA25_19740): Holliday junction ATP-dependent DNA helicase RuvB [K03551; EC 5.6.2.4]
* ruvC (PA25_19760): crossover junction endodeoxyribonuclease RuvC [K01159; EC 3.1.21.10]
* recG (PA25_29200): ATP-dependent DNA helicase RecG [K03655; EC 5.6.2.4]
* recB (PA25_19620): RecBCD enzyme subunit RecB [K03582; EC 3.1.11.5]
* recC (PA25_19630): RecBCD enzyme subunit RecC [K03583; EC 3.1.11.5]
* recD (PA25_19610): RecBCD enzyme subunit RecD [K03581; EC 3.1.11.5]
* PA25_22590: DNA-directed DNA polymerase [K02337; EC 2.7.7.7]
* dnaN (PA25_00020): DNA polymerase III subunit beta [K02338; EC 2.7.7.7]
* PA25_20330: DNA polymerase III subunit gamma/tau [K02343; EC 2.7.7.7]
* holA (PA25_24000): DNA polymerase III subunit delta [K02340; EC 2.7.7.7]
* PA25_18730: hypothetical protein [K02341; EC 2.7.7.7]
* dnaQ (PA25_09760): DNA polymerase III subunit epsilon [K02342; EC 2.7.7.7]
* PA25_13930: 3'-5' exonuclease [K02342; EC 2.7.7.7]
* PA25_27290: DNA polymerase III subunit epsilon [K02342; EC 2.7.7.7]
* PA25_35140: hypothetical protein [K02342; EC 2.7.7.7]
* holC (PA25_26620): DNA polymerase III subunit chi [K02339; EC 2.7.7.7]
* priA (PA25_30930): primosomal protein N' [K04066; EC 5.6.2.4]
* priB (PA25_29680): primosomal replication protein N [K02686]
* PA25_08800: prepilin peptidase [K04067]
